KBase model GCF_000831485.1: Glyoxylate and dicarboxylate metabolism
Organism: Streptococcus iniae
5 reactions and 4 genes.
The model file names no subsystems; reactions are grouped by the subsystem or pathway that their identifiers have in BiGG, VMH, KEGG or MetaCyc, so a group may be only a fragment of its pathway.

1. 4-hydroxy-2-oxoglutarate glyoxylate-lyase (pyruvate-forming) (rxn00328_c0), EC 4.1.3.16, 4.1.3.42
   4-Hydroxy-2-oxoglutarate <-> Pyruvate + Glyoxalate  (cytosol)
   Genes: SI82_RS03440 and SI82_RS01240

2. Glycolate:NADP+ oxidoreductase (rxn00324_c0), EC 1.1.1.26, 1.1.1.79
   NADP + Glycolate <-> NADPH + Glyoxalate + H+  (cytosol)
   Genes: SI82_RS09520

3. Glycolate:NAD+ oxidoreductase (rxn00512_c0), EC 1.1.1.26, 1.1.1.29, 1.1.99.14
   NAD + Glycolate <-> NADH + Glyoxalate + H+  (cytosol)
   Genes: SI82_RS09520

4. 2-Phosphoglycolate phosphohydrolase (rxn00980_c0), EC 3.1.3.18
   H2O + 2-Phosphoglycolate -> Phosphate + Glycolate  (cytosol)
   Genes: SI82_RS10030

5. glycolaldehyde:NAD+ oxidoreductase (rxn00979_c0), EC 1.2.1.21
   H2O + NAD + Glycolaldehyde -> NADH + 2 H+ + Glycolate  (cytosol)